iNF517 (SBRG/bigg_models_data): Folate Metabolism
Organism: Lactococcus cremoris subsp. cremoris MG1363
20 reactions and 15 genes.

1. 4 amino 4 deoxychorismate synthase (ADCS), EC 2.6.1.85
   Chorismate + L_Glutamine => 4 amino 4 deoxychorismate + L_Glutamate  (cytoplasm)
   Genes: llmg_1153 and llmg_1154

2. 4 aminobenzoate synthase (ADCL), EC 4.1.3.38
   4 amino 4 deoxychorismate => 4_Aminobenzoate + H + Pyruvate  (cytoplasm)
   Genes: llmg_1153 and llmg_1154

3. dihydropteroate synthase (DHPS3)
   2 Amino 4 hydroxy 6 hydroxymethyl 7 8 dihydropteridine diphosphate + 4_Aminobenzoate => Dihydropteroate + Diphosphate  (cytoplasm)
   Genes: llmg_1336

4. dihydrofolate synthase (DHFS), EC 6.3.2.12, 6.3.2.17
   ATP + Dihydropteroate + L_Glutamate => ADP + 7 8 Dihydrofolate + H + Phosphate  (cytoplasm)
   Genes: llmg_1334

5. dihydrofolate reductase (DHFOR2)
   7 8 Dihydrofolate + NADP+ <=> Folate + Nicotinamide adenine dinucleotide phosphate reduced  (cytoplasm)
   Genes: llmg_1342

6. dihydrofolate reductase (DHFR), EC 1.5.1.3
   7 8 Dihydrofolate + H + Nicotinamide adenine dinucleotide phosphate reduced <=> NADP+ + 5 6 7 8 Tetrahydrofolate  (cytoplasm)
   Genes: llmg_1342

7. phosphoribosylaminoimidazolecarboxamide formyltransferase (AICART), EC 2.1.2.3
   10_Formyltetrahydrofolate + 5 Amino 1 5 Phospho D ribosyl imidazole 4 carboxamide <=> 5 Formamido 1 5 phospho D ribosyl imidazole 4 carboxamide + 5 6 7 8 Tetrahydrofolate  (cytoplasm)
   Genes: llmg_0994

8. formate tetrahydrofolate ligase (FTHFL)
   ATP + Formate + 5 6 7 8 Tetrahydrofolate => 10_Formyltetrahydrofolate + ADP + Phosphate  (cytoplasm)
   Genes: llmg_1595

9. Methionyl tRNA formyltransferase (FMETTRS), EC 2.1.2.9
   10_Formyltetrahydrofolate + L Methionyl tRNA Met => N Formylmethionyl tRNA + 5 6 7 8 Tetrahydrofolate  (cytoplasm)
   Genes: llmg_2147

10. phosphoribosylglycinamide formyltransferase (GARFT), EC 2.1.2.2
   10_Formyltetrahydrofolate + N1 5 Phospho D ribosyl glycinamide <=> N2 Formyl N1 5 phospho D ribosyl glycinamide + H + 5 6 7 8 Tetrahydrofolate  (cytoplasm)
   Genes: llmg_0988

11. glycine hydroxymethyltransferase (GHMT)
   L_Serine + 5 6 7 8 Tetrahydrofolate <=> Glycine + H2O + 5 10 Methylenetetrahydrofolate  (cytoplasm)
   Genes: llmg_0563

12. methylenetetrahydrofolate reductase NADPH2 (METFR)
   5_Methyltetrahydrofolate + NADP+ <=> 2 H + 5 10 Methylenetetrahydrofolate + Nicotinamide adenine dinucleotide phosphate reduced  (cytoplasm)
   Genes: llmg_1226

13. methylenetetrahydrofolate dehydrogenase NADP (MTHFD), EC 1.5.1.5
   5 10 Methylenetetrahydrofolate + NADP+ <=> 5 10 Methenyltetrahydrofolate + Nicotinamide adenine dinucleotide phosphate reduced  (cytoplasm)
   Genes: llmg_1693

14. methenyltetrahydrofolate cyclohydrolase (MTHFC), EC 1.5.1.15, 3.5.4.9
   H2O + 5 10 Methenyltetrahydrofolate <=> 10_Formyltetrahydrofolate + H  (cytoplasm)
   Genes: llmg_1693

15. TetrahydrofolateL glutamate gamma ligase ADP forming (THFGLUS), EC 6.3.2.17
   ATP + L_Glutamate + 5 6 7 8 Tetrahydrofolate <=> ADP + H + Phosphate + Tetrahydrofolyl Glu 2  (cytoplasm)
   Genes: llmg_1334

16. 5 formyltetrahydrofolate cyclo ligase (FTHFCL), EC 6.3.3.2
   5_Formyltetrahydrofolate + ATP => ADP + 5 10 Methenyltetrahydrofolate + Phosphate  (cytoplasm)
   Genes: llmg_0181

17. GTP cyclohydrolase I (GTPCI), EC 3.5.4.16
   GTP + H2O => 2 Amino 4 hydroxy 6 erythro 1 2 3 trihydroxypropyl dihydropteridine triphosphate + Formate + H  (cytoplasm)
   Genes: llmg_1337

18. unk 49 (unkFol)
   2 Amino 4 hydroxy 6 erythro 1 2 3 trihydroxypropyl dihydropteridine triphosphate + 2 H2O => 2 Amino 4 hydroxy 6 D erythro 1 2 3 trihydroxypropyl 7 8 dihydropteridine + H + Phosphate + Diphosphate  (cytoplasm)

19. dihydroneopterin aldolase (DHNPA)
   2 Amino 4 hydroxy 6 D erythro 1 2 3 trihydroxypropyl 7 8 dihydropteridine => 2 Amino 4 hydroxy 6 hydroxymethyl 7 8 dihydropteridine + Glycolaldehyde  (cytoplasm)
   Genes: llmg_1338

20. 2 amino 4 hydroxy 6 hydroxymethyldihydropteridine diphosphokinase (HPPK)
   2 Amino 4 hydroxy 6 hydroxymethyl 7 8 dihydropteridine + ATP => 2 Amino 4 hydroxy 6 hydroxymethyl 7 8 dihydropteridine diphosphate + AMP + H  (cytoplasm)
   Genes: llmg_1337